Oribacterium_sp._P6A1_[OrispP6A1_FD]-draft (thh32/MiMiC2): coenzyme B biosynthesis
Organism: Oribacterium sp. P6A1
4 reactions and 2 genes.

1. Isocitrate:NAD+ oxidoreductase (decarboxylating), EC 1.1.1.286, 1.1.1.41
   NAD + Isocitrate => CO2 + NADH + 2-Oxoglutarate  (cytosol)
   Genes: scaffold00001_303284_302289

2. (1R,2S)-1-hydroxybutane-1,2,4-tricarboxylate:NAD+ oxidoreductase (decarboxylating), EC 1.1.1.87, 1.1.1.286
   NAD + Homoisocitrate => CO2 + NADH + 2-Oxoadipate  (cytosol)
   Genes: scaffold00001_303281_302286

3. Isocitrate:NAD+ oxidoreductase (decarboxylating), EC 1.1.1.87, 1.1.1.286
   NAD + D-threo-Isocitric acid => CO2 + NADH + 2-Oxoglutarate  (cytosol)
   Genes: scaffold00001_303281_302286

4. Isocitrate:NAD+ oxidoreductase (decarboxylating), EC 1.1.1.87, 1.1.1.286
   NAD + D-erythro-Isocitric acid => CO2 + NADH + 2-Oxoglutarate  (cytosol)
   Genes: scaffold00001_303281_302286